LF_bin_17_pep (JianfengLiu1/Biohydrogen_GEMs_iMeta): Methionine Metabolism
Organism: an organism or community that the file does not name
5 reactions and 4 genes.
The model file names no subsystems; reactions are grouped by the subsystem or pathway that their identifiers have in BiGG, VMH, KEGG or MetaCyc, so a group may be only a fragment of its pathway.

1. Adenosylhomocysteinase (AHCi), EC 3.3.1.1
   S-Adenosyl-L-homocysteine + H2O ⇌ Adenosine + L-Homocysteine  (cytosol)
   Genes: LF_bin_17_GM000710

2. Homocysteine S-methyltransferase (HCYSMT), EC 2.1.1.10
   S-Adenosyl-L-methionine + L-Homocysteine → S-Adenosyl-L-homocysteine + H+ + L-Methionine  (cytosol)
   Genes: LF_bin_17_GM001369

3. Cytosine 5 methyltransferase (CYTOM), EC 2.1.1.37
   S-Adenosyl-L-methionine + Cytosine ⇌ 5-Methylcytosine + S-Adenosyl-L-homocysteine + H+  (cytosol)

4. Methionine adenosyltransferase (METAT), EC 2.5.1.6
   ATP + H2O + L-Methionine → S-Adenosyl-L-methionine + Phosphate + Diphosphate  (cytosol)
   Genes: LF_bin_17_GM000426

5. MS_1
   L-Homocysteine + 5 Methyltetrahydropteroyltri L glutamate C25H36N8O12 ⇌ Tetrahydropteroyltri L glutamate C24H34N8O12 + L-Methionine  (cytosol)
   Genes: LF_bin_17_GM001330

Genes: LF_bin_17_GM000710, LF_bin_17_GM001369, LF_bin_17_GM000426, LF_bin_17_GM001330